One subsystem of Path2Models BMID000000141295, a genome-scale metabolic model of Clostridium phytofermentans (strain ATCC 700394 / DSM 18823 / ISDg): 13 reactions and 7 genes.
The model assigns no subsystems; reactions are grouped by the KEGG pathway of their KEGG reaction, so a group may be only a fragment of its pathway. Arrows are two-way because the pipeline did not curate directions.

1. L-Normetanephrine:oxygen oxidoreductase (deaminating) (copper-containing), EC 1.4.3.4
   H2O + dioxygen + L-Normetanephrine ⇌ NH4(+) + 3-methoxy-4-hydroxyphenylglycolaldehyde + hydrogen peroxide  (intracellular)
   Genes: Cphy_2915

2. L-Metanephrine:oxygen oxidoreductase (deaminating) (flavin-containing), EC 1.4.3.4
   H(+) + H2O + dioxygen + Metanephrine ⇌ H(+) + 3-methoxy-4-hydroxyphenylglycolaldehyde + hydrogen peroxide + methylammonium  (intracellular)
   Genes: Cphy_2915

3. 4-[(1R)-1-Hydroxy-2-(methylamino)ethyl]-1,2-benzenediol:oxygen oxidoreductase(deaminating)(flavin-containing), EC 1.4.3.4
   H2O + R-adrenaline + dioxygen ⇌ 3,4-dihydroxymandelaldehyde + hydrogen peroxide + methylammonium  (intracellular)
   Genes: Cphy_2915

4. 4-[(1R)-2-Amino-1-hydroxyethyl]-1,2-benzenediol:oxygen oxidoreductase(deaminating)(flavin-containing), EC 1.4.3.4
   H(+) + H2O + dioxygen + noradrenaline ⇌ H(+) + NH4(+) + 3,4-dihydroxymandelaldehyde + hydrogen peroxide  (intracellular)
   Genes: Cphy_2915

5. 3,4-dihydroxyphenylethyleneglycol:NAD+ oxidoreductase, EC 1.1.1.1
   3,4-dihydroxyphenylethyleneglycol + NAD(+) ⇌ H(+) + NADH(2-) + 3,4-dihydroxymandelaldehyde  (intracellular)
   Genes: Cphy_3925 or MetaCyc_GHCL_1220_MONOMER or MetaCyc_GHCL_4001_MONOMER

6. 4-Hydroxyphenylethanol:NAD+ oxidoreductase, EC 1.1.1.1, 1.1.1.90
   H(+) + NADH(2-) + (4-hydroxyphenyl)acetaldehyde ⇌ 2-(4-hydroxyphenyl)ethanol + NAD(+)  (intracellular)
   Genes: MetaCyc_GHCL_1220_MONOMER or MetaCyc_GHCL_4001_MONOMER

7. 4-(2-Aminoethyl)-1,2-benzenediol:oxygen oxidoreductase(deaminating)(flavin-containing), EC 1.4.3.21, 1.4.3.4, 1.4.3.6, 1.4.9.2
   H2O + dopamine + dioxygen ⇌ 3,4-dihydroxyphenylacetaldehyde + NH4(+) + hydrogen peroxide  (intracellular)
   Genes: Cphy_2915

8. 3-Methoxytyramine:oxygen oxidoreductase (deaminating) (copper-containing), EC 1.4.3.4
   H2O + 3-methoxytyramine + dioxygen ⇌ NH4(+) + hydrogen peroxide + (4-hydroxy-3-methoxyphenyl)acetaldehyde  (intracellular)
   Genes: Cphy_2915

9. Tyramine:oxygen oxidoreductase(deaminating)(flavin-containing), EC 1.4.3.21, 1.4.3.22, 1.4.3.4, 1.4.3.6, 1.4.9.2
   H2O + dioxygen + tyramine ⇌ NH4(+) + hydrogen peroxide + (4-hydroxyphenyl)acetaldehyde  (intracellular)
   Genes: Cphy_2915

10. L-Tyrosine:oxygen oxidoreductase (deaminating), EC 1.4.3.2
   H(+) + H2O + dioxygen + L-tyrosine zwitterion ⇌ H(+) + NH4(+) + 3-(4-hydroxyphenyl)pyruvate + hydrogen peroxide  (intracellular)
   Genes: Cphy_3529 or Cphy_3530

11. L-tyrosine:2-oxoglutarate aminotransferase, EC 2.6.1.1, 2.6.1.5, 2.6.1.57, 2.6.1.9
   2-oxoglutarate + L-tyrosine zwitterion ⇌ 3-(4-hydroxyphenyl)pyruvate + L-glutamate  (intracellular)
   Genes: Cphy_3530 or Cphy_3529

12. L-tyrosine:pyruvate aminotransferase, EC 2.6.1.58
   pyruvate + L-tyrosine zwitterion ⇌ 3-(4-hydroxyphenyl)pyruvate + L-alanine zwitterion  (intracellular)
   Genes: Cphy_3529 or Cphy_3530

13. R03943, EC 2.1.1.-
   H(+) + S-adenosyl-L-homocysteine + Hordenine ⇌ S-adenosyl-L-methionine + N-methyltyraminium  (intracellular)
   Genes: Cphy_1654

Subsystem: Tyrosine metabolism